A KEGG organism pathway
Organism: Chlamydia trachomatis RC-J/966 (Prokaryotes > Bacteria > Chlamydiota > Chlamydia)
Derived from the reference map by orthology, which does not show that the pathway is active here.

Reaction sequence 1
(1) Pyruvate + Thiamin diphosphate => 2-(alpha-Hydroxyethyl)thiamine diphosphate. Pyruvate + Thiamin diphosphate <=> 2-(alpha-Hydroxyethyl)thiamine diphosphate + CO2 (R00014, EC 1.2.4.1). Catalysed by pyruvate dehydrogenase E1 component subunit alpha: CTRC966_01270; pyruvate dehydrogenase E1 component subunit beta: CTRC966_01275.
(2) 2-(alpha-Hydroxyethyl)thiamine diphosphate + Enzyme N6-(lipoyl)lysine <=> [Dihydrolipoyllysine-residue acetyltransferase] S-acetyldihydrolipoyllysine + Thiamin diphosphate (R03270, EC 1.2.4.1). Catalysed by pyruvate dehydrogenase E1 component subunit alpha: CTRC966_01270; pyruvate dehydrogenase E1 component subunit beta: CTRC966_01275.
(3) [Dihydrolipoyllysine-residue acetyltransferase] S-acetyldihydrolipoyllysine => Acetyl-CoA + Enzyme N6-(dihydrolipoyl)lysine. Acetyl-CoA + Enzyme N6-(dihydrolipoyl)lysine <=> CoA + [Dihydrolipoyllysine-residue acetyltransferase] S-acetyldihydrolipoyllysine (R02569, EC 2.3.1.12). Catalysed by pyruvate dehydrogenase E2 component (dihydrolipoyllysine-residue acetyltransferase): CTRC966_01280.
* Alternative to steps 1-3: Pyruvate => Acetyl-CoA. Pyruvate + CoA + NAD+ <=> Acetyl-CoA + CO2 + NADH + H+ (R00209, EC 1.2.1.104). Catalysed by pyruvate dehydrogenase E1 component subunit alpha: CTRC966_01270; pyruvate dehydrogenase E1 component subunit beta: CTRC966_01275; dihydrolipoyl dehydrogenase: CTRC966_02930; pyruvate dehydrogenase E2 component (dihydrolipoyllysine-residue acetyltransferase): CTRC966_01280.
(4) Enzyme N6-(dihydrolipoyl)lysine <=> Enzyme N6-(lipoyl)lysine. Enzyme N6-(dihydrolipoyl)lysine + NAD+ <=> Enzyme N6-(lipoyl)lysine + NADH + H+ (R07618, EC 1.8.1.4). Catalysed by dihydrolipoyl dehydrogenase: CTRC966_02930.

Reaction sequence 2 (genes listed for only part of it)
(1) Octanoyl-[acp] => [Lipoyl-carrier protein E2]-N6-octanoyl-L-lysine. Reaction R12427. No gene is listed for this step.
(2) [Lipoyl-carrier protein E2]-N6-octanoyl-L-lysine => Enzyme N6-(dihydrolipoyl)lysine. [Lipoyl-carrier protein E2]-N6-octanoyl-L-lysine + [Fe-S] cluster scaffold protein carrying a [4Fe-4S]2+ cluster + 2 S-Adenosyl-L-methionine + 2 Reduced [2Fe-2S] ferredoxin + 8 H+ <=> Enzyme N6-(dihydrolipoyl)lysine + [Fe-S] cluster scaffold protein + 2 Hydrogen sulfide + 4 Fe2+ + 2 L-Methionine + 2 5'-Deoxyadenosine + 2 Oxidized [2Fe-2S] ferredoxin (R12423, EC 2.8.1.8). Catalysed by lipoyl synthase: CTRC966_02935.
(3) From the substrate of step 1: Octanoyl-[acp] => [Glycine cleavage system H]-N6-octanoyl-L-lysine. Reaction R12428. No gene is listed for this step.
(4) [Glycine cleavage system H]-N6-octanoyl-L-lysine => Dihydrolipoylprotein. [Glycine cleavage system H]-N6-octanoyl-L-lysine + [Fe-S] cluster scaffold protein carrying a [4Fe-4S]2+ cluster + 2 S-Adenosyl-L-methionine + 2 Reduced [2Fe-2S] ferredoxin + 8 H+ <=> Dihydrolipoylprotein + [Fe-S] cluster scaffold protein + 2 Hydrogen sulfide + 4 Fe2+ + 2 L-Methionine + 2 5'-Deoxyadenosine + 2 Oxidized [2Fe-2S] ferredoxin (R12424, EC 2.8.1.8). Catalysed by lipoyl synthase: CTRC966_02935.

Further reactions
* Dihydrolipoylprotein <=> Lipoylprotein. Dihydrolipoylprotein + NAD+ <=> Lipoylprotein + NADH + H+ (R03815, EC 1.8.1.4). Catalysed by dihydrolipoyl dehydrogenase: CTRC966_02930.
* 2-Oxoglutarate + Thiamin diphosphate => 3-Carboxy-1-hydroxypropyl-ThPP. 2-Oxoglutarate + Thiamin diphosphate <=> 3-Carboxy-1-hydroxypropyl-ThPP + CO2 (R00621, EC 1.2.4.2). Catalysed by 2-oxoglutarate dehydrogenase E1 component: sucA (CTRC966_00295).
* 3-Carboxy-1-hydroxypropyl-ThPP + Enzyme N6-(lipoyl)lysine <=> [Dihydrolipoyllysine-residue succinyltransferase] S-succinyldihydrolipoyllysine + Thiamin diphosphate (R03316, EC 1.2.4.2). Catalysed by 2-oxoglutarate dehydrogenase E1 component: sucA.
* Links Thiamin diphosphate + 3-Methyl-2-oxobutanoic acid and 2-Methyl-1-hydroxypropyl-ThPP. 3-Methyl-2-oxobutanoic acid + Thiamin diphosphate <=> 2-Methyl-1-hydroxypropyl-ThPP + CO2 (R07599, EC 1.2.4.4). Catalysed by 2-oxoisovalerate dehydrogenase E1 component: CTRC966_01765.
* Links 2-Methyl-1-hydroxypropyl-ThPP + Enzyme N6-(lipoyl)lysine and Thiamin diphosphate + [Dihydrolipoyllysine-residue (2-methylpropanoyl)transferase] S-(2-methylpropanoyl)dihydrolipoyllysine. 2-Methyl-1-hydroxypropyl-ThPP + Enzyme N6-(lipoyl)lysine <=> [Dihydrolipoyllysine-residue (2-methylpropanoyl)transferase] S-(2-methylpropanoyl)dihydrolipoyllysine + Thiamin diphosphate (R07600, EC 1.2.4.4). Catalysed by 2-oxoisovalerate dehydrogenase E1 component: CTRC966_01765.
* Links Thiamin diphosphate + 4-Methyl-2-oxopentanoate and 3-Methyl-1-hydroxybutyl-ThPP. 4-Methyl-2-oxopentanoate + Thiamin diphosphate <=> 3-Methyl-1-hydroxybutyl-ThPP + CO2 (R07601, EC 1.2.4.4). Catalysed by 2-oxoisovalerate dehydrogenase E1 component: CTRC966_01765.
* Links 3-Methyl-1-hydroxybutyl-ThPP + Enzyme N6-(lipoyl)lysine and Thiamin diphosphate + [Dihydrolipoyllysine-residue (2-methylpropanoyl)transferase] S-(3-methylbutanoyl)dihydrolipoyllysine. 3-Methyl-1-hydroxybutyl-ThPP + Enzyme N6-(lipoyl)lysine <=> [Dihydrolipoyllysine-residue (2-methylpropanoyl)transferase] S-(3-methylbutanoyl)dihydrolipoyllysine + Thiamin diphosphate (R07602, EC 1.2.4.4). Catalysed by 2-oxoisovalerate dehydrogenase E1 component: CTRC966_01765.
* Links Thiamin diphosphate + (S)-3-Methyl-2-oxopentanoic acid and 2-Methyl-1-hydroxybutyl-ThPP. (S)-3-Methyl-2-oxopentanoic acid + Thiamin diphosphate <=> 2-Methyl-1-hydroxybutyl-ThPP + CO2 (R07603, EC 1.2.4.4). Catalysed by 2-oxoisovalerate dehydrogenase E1 component: CTRC966_01765.
* Links 2-Methyl-1-hydroxybutyl-ThPP + Enzyme N6-(lipoyl)lysine and Thiamin diphosphate + [Dihydrolipoyllysine-residue (2-methylpropanoyl)transferase] S-(2-methylbutanoyl)dihydrolipoyllysine. 2-Methyl-1-hydroxybutyl-ThPP + Enzyme N6-(lipoyl)lysine <=> [Dihydrolipoyllysine-residue (2-methylpropanoyl)transferase] S-(2-methylbutanoyl)dihydrolipoyllysine + Thiamin diphosphate (R07604, EC 1.2.4.4). Catalysed by 2-oxoisovalerate dehydrogenase E1 component: CTRC966_01765.
* [Dihydrolipoyllysine-residue succinyltransferase] S-glutaryldihydrolipoyllysine => Enzyme N6-(dihydrolipoyl)lysine + Glutaryl-CoA. Glutaryl-CoA + Enzyme N6-(dihydrolipoyl)lysine <=> CoA + [Dihydrolipoyllysine-residue succinyltransferase] S-glutaryldihydrolipoyllysine (R02571, EC 2.3.1.61). Catalysed by 2-oxoglutarate dehydrogenase E2 component (dihydrolipoamide succinyltransferase): CTRC966_00300, CTRC966_02085.
* [Dihydrolipoyllysine-residue succinyltransferase] S-succinyldihydrolipoyllysine => Succinyl-CoA + Enzyme N6-(dihydrolipoyl)lysine. Succinyl-CoA + Enzyme N6-(dihydrolipoyl)lysine <=> CoA + [Dihydrolipoyllysine-residue succinyltransferase] S-succinyldihydrolipoyllysine (R02570, EC 2.3.1.61). Catalysed by 2-oxoglutarate dehydrogenase E2 component (dihydrolipoamide succinyltransferase): CTRC966_00300, CTRC966_02085.
* (R)-Lipoate => Lipoyl-AMP. ATP + (R)-Lipoate <=> Diphosphate + Lipoyl-AMP (R07770, EC 6.3.1.20). Catalysed by lipoate---protein ligase: CTRC966_01475, CTRC966_02640.
* Octanoic acid => [Lipoyl-carrier protein E2]-N6-octanoyl-L-lysine. ATP + Octanoic acid + Lipoyl-carrier protein E2 <=> [Lipoyl-carrier protein E2]-N6-octanoyl-L-lysine + AMP + Diphosphate (R12429, EC 6.3.1.20). Catalysed by lipoate---protein ligase: CTRC966_01475, CTRC966_02640.
* (R)-Lipoate => Lipoylprotein. ATP + (R)-Lipoate + Glycine cleavage system H <=> Lipoylprotein + AMP + Diphosphate (R12433, EC 6.3.1.20). Catalysed by lipoate---protein ligase: CTRC966_01475, CTRC966_02640.
* Dihydrolipoate => Dihydrolipoyl-AMP. ATP + Dihydrolipoate <=> Dihydrolipoyl-AMP + Diphosphate (R12434). Catalysed by lipoate---protein ligase: CTRC966_01475, CTRC966_02640.
* (R)-Lipoate => Enzyme N6-(lipoyl)lysine. ATP + (R)-Lipoate + Lipoyl-carrier protein E2 <=> Enzyme N6-(lipoyl)lysine + AMP + Diphosphate (R12449, EC 6.3.1.20). Catalysed by lipoate---protein ligase: CTRC966_01475, CTRC966_02640.

Other genes on the map
* CTRC966_01460: glycine cleavage system protein H [K02437]

This pathway is Lipoic acid metabolism - Chlamydia trachomatis RC-J/966.
KEGG pathway ctmj00785
Class: Metabolism > Metabolism of cofactors and vitamins

Modules complete in this genome
* Pyruvate oxidation, pyruvate => acetyl-CoA (M00307)
